A KEGG organism pathway
Organism: Novosphingobium aromaticivorans (Prokaryotes > Bacteria > Alphaproteobacteria > Novosphingobium) (part 7 of 8)
Derived from the reference map by orthology, which does not show that the pathway is active here.

Further reactions
- Thiamin diphosphate <=> Thiamin triphosphate. Thiamin diphosphate + ADP <=> Thiamin triphosphate + AMP (R11319, EC 2.7.4.3). Catalysed by adenylate kinase: Saro_1270.
- 1-Phosphatidyl-D-myo-inositol <=> Inositol 1-phosphate. 1-Phosphatidyl-D-myo-inositol + H2O <=> Inositol 1-phosphate + 1,2-Diacyl-sn-glycerol (R03332, EC 3.1.4.3). Catalysed by phospholipase C: Saro_1552.
- Inositol 1-phosphate <=> myo-Inositol. Inositol 1-phosphate + H2O <=> myo-Inositol + Orthophosphate (R01185, EC 3.1.3.25). Catalysed by myo-inositol-1(or 4)-monophosphatase: Saro_1957, Saro_3171.
- Menaquinone <=> Menaquinol. Menaquinone + H+ + NADH <=> Menaquinol + NAD+ (R02964, EC 1.6.5.2). Catalysed by NAD(P)H dehydrogenase (quinone): Saro_2808.
- 4-Hydroxybenzoate <=> 4-Hydroxybenzaldehyde. 4-Hydroxybenzaldehyde + NAD+ + H2O <=> 4-Hydroxybenzoate + NADH + H+ (R01293, EC 1.2.1.28). Catalysed by benzaldehyde dehydrogenase (NAD): Saro_1668.
- 4-Hydroxybenzaldehyde <=> 4-Cresol. 4-Cresol + 4 Oxidized azurin + H2O <=> 4-Hydroxybenzaldehyde + 4 Reduced azurin + 4 H+ (R02675, EC 1.17.9.1). Catalysed by 4-cresol dehydrogenase (hydroxylating) flavoprotein subunit: Saro_1490, Saro_1492, Saro_1652, Saro_2876, Saro_2962, Saro_3479, Saro_3875, Saro_3879.
- 3,4-Dihydroxybenzoate <=> 4-Carboxy-2-hydroxymuconate semialdehyde. 3,4-Dihydroxybenzoate + Oxygen <=> 4-Carboxy-2-hydroxymuconate semialdehyde (R01632, EC 1.13.11.8). Catalysed by protocatechuate 4,5-dioxygenase, alpha chain: Saro_1233, Saro_2813; protocatechuate 4,5-dioxygenase, beta chain: Saro_1234, Saro_2812.
- 4-Hydroxybenzoate <=> 3,4-Dihydroxybenzoate. 4-Hydroxybenzoate + Oxygen + NADPH + H+ <=> 3,4-Dihydroxybenzoate + NADP+ + H2O (R01298, EC 1.14.13.2). Catalysed by p-hydroxybenzoate 3-monooxygenase: Saro_2436.
- 2-Polyprenyl-6-methoxyphenol <=> 2-Polyprenyl-6-methoxy-1,4-benzoquinone. 2-Polyprenyl-6-methoxyphenol + Oxygen <=> 2-Polyprenyl-6-methoxy-1,4-benzoquinone + H2O (R08773, EC 1.14.13.-). Catalysed by 2-octaprenyl-6-methoxyphenol hydroxylase: Saro_2789.
- 2-Polyprenyl-6-methoxy-1,4-benzoquinone <=> 2-Polyprenyl-3-methyl-6-methoxy-1,4-benzoquinone. 2-Polyprenyl-6-methoxy-1,4-benzoquinone + S-Adenosyl-L-methionine <=> 2-Polyprenyl-3-methyl-6-methoxy-1,4-benzoquinone + S-Adenosyl-L-homocysteine (R08774). Catalysed by demethylmenaquinone methyltransferase / 2-methoxy-6-polyprenyl-1,4-benzoquinol methylase: Saro_0595.
- 2-Polyprenyl-3-methyl-6-methoxy-1,4-benzoquinone <=> 2-Polyprenyl-3-methyl-5-hydroxy-6-methoxy-1,4-benzoquinone. 2-Polyprenyl-3-methyl-6-methoxy-1,4-benzoquinone + Reduced acceptor + Oxygen <=> 2-Polyprenyl-3-methyl-5-hydroxy-6-methoxy-1,4-benzoquinone + Acceptor + H2O (R08775, EC 1.14.13.-). Catalysed by 3-demethoxyubiquinol 3-hydroxylase: Saro_0053.
- Links Ubiquinol and Ubiquinone. 2 Ubiquinol + Oxygen + 4 H+ <=> 2 Ubiquinone + 2 H2O + 4 H+ (R11325, EC 7.1.1.7). Catalysed by cytochrome bd ubiquinol oxidase subunit I: Saro_1025; cytochrome bd ubiquinol oxidase subunit II: Saro_1026.
- Carboxynorspermidine <=> Norspermidine. Carboxynorspermidine <=> Norspermidine + CO2 (R09082, EC 4.1.1.96). Catalysed by carboxynorspermidine decarboxylase: Saro_1792.
- meso-2,6-Diaminoheptanedioate <=> UDP-N-acetylmuramoyl-L-alanyl-gamma-D-glutamyl-meso-2,6-diaminopimelate. ATP + UDP-N-acetylmuramoyl-L-alanyl-D-glutamate + meso-2,6-Diaminoheptanedioate <=> ADP + Orthophosphate + UDP-N-acetylmuramoyl-L-alanyl-gamma-D-glutamyl-meso-2,6-diaminopimelate (R02788, EC 6.3.2.13). Catalysed by UDP-N-acetylmuramoyl-L-alanyl-D-glutamate--2,6-diaminopimelate ligase: Saro_1128.
- UDP-N-acetylmuramoyl-L-alanyl-gamma-D-glutamyl-meso-2,6-diaminopimelate <=> UDP-N-acetylmuramoyl-L-alanyl-D-glutamyl-6-carboxy-L-lysyl-D-alanyl-D-alanine. ATP + UDP-N-acetylmuramoyl-L-alanyl-gamma-D-glutamyl-meso-2,6-diaminopimelate + D-Alanyl-D-alanine <=> ADP + Orthophosphate + UDP-N-acetylmuramoyl-L-alanyl-D-glutamyl-6-carboxy-L-lysyl-D-alanyl-D-alanine (R04617, EC 6.3.2.10). Catalysed by UDP-N-acetylmuramoyl-tripeptide--D-alanyl-D-alanine ligase: Saro_1129.
- UDP-N-acetylmuramoyl-L-alanyl-D-glutamyl-6-carboxy-L-lysyl-D-alanyl-D-alanine <=> Undecaprenyl-diphospho-N-acetylmuramoyl-L-alanyl-D-glutamyl-meso-2,6-diaminopimeloyl-D-alanyl-D-alanine. UDP-N-acetylmuramoyl-L-alanyl-D-glutamyl-6-carboxy-L-lysyl-D-alanyl-D-alanine + di-trans,poly-cis-Undecaprenyl phosphate <=> UMP + Undecaprenyl-diphospho-N-acetylmuramoyl-L-alanyl-D-glutamyl-meso-2,6-diaminopimeloyl-D-alanyl-D-alanine (R05630, EC 2.7.8.13). Catalysed by phospho-N-acetylmuramoyl-pentapeptide-transferase: Saro_1130.
- Undecaprenyl-diphospho-N-acetylmuramoyl-L-alanyl-D-glutamyl-meso-2,6-diaminopimeloyl-D-alanyl-D-alanine <=> Undecaprenyl-diphospho-N-acetylmuramoyl-(N-acetylglucosamine)-L-alanyl-D-glutamyl-meso-2,6-diaminopimeloyl-D-alanyl-D-alanine. Undecaprenyl-diphospho-N-acetylmuramoyl-L-alanyl-D-glutamyl-meso-2,6-diaminopimeloyl-D-alanyl-D-alanine + UDP-N-acetyl-alpha-D-glucosamine <=> Undecaprenyl-diphospho-N-acetylmuramoyl-(N-acetylglucosamine)-L-alanyl-D-glutamyl-meso-2,6-diaminopimeloyl-D-alanyl-D-alanine + UDP (R05032, EC 2.4.1.227). Catalysed by UDP-N-acetylglucosamine--N-acetylmuramyl-(pentapeptide) pyrophosphoryl-undecaprenol N-acetylglucosamine transferase: Saro_1133.
- UDP-glucose <=> D-Glucose 1-phosphate. UDP-glucose + H2O <=> UMP + D-Glucose 1-phosphate (R00287, EC 3.6.1.9). Catalysed by nucleoside triphosphate diphosphatase: Saro_1933.
- Sucrose <=> D-Glucose + D-Fructose. Sucrose + H2O <=> D-Fructose + D-Glucose (R00801, EC 3.2.1.20). Catalysed by alpha-glucosidase: Saro_1891, Saro_1892.
- D-Glucose <=> Sucrose. D-Glucose + Levan <=> Sucrose + Levan (R05140, EC 2.4.1.10). Catalysed by levansucrase: Saro_1879.
- UDP-glucose <=> alpha,alpha'-Trehalose 6-phosphate. UDP-glucose + alpha-D-Glucose 6-phosphate <=> UDP + alpha,alpha'-Trehalose 6-phosphate (R02737, EC 2.4.1.15). Catalysed by trehalose 6-phosphate synthase: Saro_1505.
- alpha,alpha'-Trehalose 6-phosphate <=> alpha,alpha-Trehalose. alpha,alpha'-Trehalose 6-phosphate + H2O <=> alpha,alpha-Trehalose + Orthophosphate (R02778, EC 3.1.3.12). Catalysed by trehalose 6-phosphate phosphatase: Saro_1503.
- Cellobiose <=> D-Glucose. Cellobiose + H2O <=> 2 D-Glucose (R00306, EC 3.2.1.21). Catalysed by beta-glucosidase: Saro_1611, Saro_1719, Saro_1729, Saro_2419; beta-glucosidase: Saro_0542, Saro_0789.
- Cellodextrin <=> Cellobiose. Cellodextrin + (n-2) H2O <=> (n-2) D-Glucose + Cellobiose (R02887, EC 3.2.1.21). Catalysed by beta-glucosidase: Saro_1611, Saro_1719, Saro_1729, Saro_2419; beta-glucosidase: Saro_0542, Saro_0789.
- beta-D-Glucoside <=> D-Glucose. beta-D-Glucoside + H2O <=> D-Glucose + ROH (R03527, EC 3.2.1.21). Catalysed by beta-glucosidase: Saro_1611, Saro_1719, Saro_1729, Saro_2419; beta-glucosidase: Saro_0542, Saro_0789.
- D-Glucuronolactone <=> D-Glucarate. D-Glucuronolactone + NAD+ + 2 H2O <=> D-Glucarate + NADH + H+ (R02957, EC 1.2.1.3). Catalysed by aldehyde dehydrogenase (NAD+): Saro_1104, Saro_1197, Saro_2599, Saro_2801, Saro_2938, Saro_3700.
- O-Succinyl-L-homoserine <=> L-Homocysteine. O-Succinyl-L-homoserine + Hydrogen sulfide <=> L-Homocysteine + Succinate (R01288, EC 2.5.1.-). Catalysed by O-succinylhomoserine sulfhydrylase: Saro_2665.
- Toluate <=> cis-1,2-Dihydroxy-4-methylcyclohexa-3,5-diene-1-carboxylate. Toluate + Oxygen + NADPH + H+ <=> cis-1,2-Dihydroxy-4-methylcyclohexa-3,5-diene-1-carboxylate + NADP+ (R05291, EC 1.14.12.-). Catalysed by benzoate/toluate 1,2-dioxygenase subunit alpha: Saro_0538, Saro_1680, Saro_3864; benzoate/toluate 1,2-dioxygenase subunit beta: Saro_0539, Saro_3863.
- cis-1,2-Dihydroxy-4-methylcyclohexa-3,5-diene-1-carboxylate <=> 4-Methylcatechol. cis-1,2-Dihydroxy-4-methylcyclohexa-3,5-diene-1-carboxylate + NADP+ <=> 4-Methylcatechol + CO2 + NADPH + H+ (R05293, EC 1.3.1.67). Catalysed by dihydroxycyclohexadiene carboxylate dehydrogenase: Saro_0540, Saro_3837.
- Indole-3-acetaldehyde <=> Indole-3-acetate. Indole-3-acetaldehyde + NAD+ + H2O <=> Indole-3-acetate + NADH + H+ (R02678, EC 1.2.1.3). Catalysed by aldehyde dehydrogenase (NAD+): Saro_1104, Saro_1197, Saro_2599, Saro_2801, Saro_2938, Saro_3700.
- (Indol-3-yl)acetamide <=> Indole-3-acetate. (Indol-3-yl)acetamide + H2O <=> Indole-3-acetate + Ammonia (R03096, EC 3.5.1.4). Catalysed by amidase: Saro_3057, Saro_3602, Saro_3815.
- 3-Oxoadipate <=> 2-Maleylacetate. 3-Oxoadipate + NAD+ <=> 2-Maleylacetate + NADH + H+ (R02988, EC 1.3.1.32). Catalysed by maleylacetate reductase: Saro_2455.
- 3-Oxoadipate <=> 2-Maleylacetate. 3-Oxoadipate + NADP+ <=> 2-Maleylacetate + NADPH + H+ (R02989, EC 1.3.1.32). Catalysed by maleylacetate reductase: Saro_2455.
- 3,4-Dihydroxyphenylacetaldehyde <=> 3,4-Dihydroxyphenylacetate. 3,4-Dihydroxyphenylacetaldehyde + NAD+ + H2O <=> 3,4-Dihydroxyphenylacetate + NADH + H+ (R03300, EC 1.2.1.39). Catalysed by phenylacetaldehyde dehydrogenase: Saro_2869, Saro_3811.
- Formylanthranilate <=> Anthranilate. Formylanthranilate + H2O <=> Formate + Anthranilate (R00988, EC 3.5.1.9). Catalysed by arylformamidase: Saro_2682.
- 3-Hydroxyanthranilate <=> Cinnavalininate. 2 3-Hydroxyanthranilate + 4 Oxygen <=> Cinnavalininate + 2 Superoxide + 2 Hydrogen peroxide + 2 H+ (R02670, EC 1.11.1.21, 1.11.1.6). Catalysed by catalase: Saro_3563; catalase-peroxidase: Saro_2909.
- Nicotinate D-ribonucleotide <=> Deamino-NAD+. Deamino-NAD+ + H2O <=> AMP + Nicotinate D-ribonucleotide (R03004, EC 3.6.1.22, 3.6.1.9). Catalysed by NAD+ diphosphatase: Saro_0962; nucleoside triphosphate diphosphatase: Saro_1933.
- Nicotinate D-ribonucleotide <=> Nicotinate D-ribonucleoside. Nicotinate D-ribonucleotide + H2O <=> Nicotinate D-ribonucleoside + Orthophosphate (R03346, EC 3.1.3.5). Catalysed by 5'-nucleotidase: Saro_0559.
- NAD+ <=> NADP+. ATP + NAD+ <=> ADP + NADP+ (R00104, EC 2.7.1.23). Catalysed by NAD+ kinase: Saro_1984.
- NAD+ <=> Nicotinamide. NAD+ + Histone N6-acetyl-L-lysine + H2O <=> Nicotinamide + Histone-L-lysine + O-Acetyl-ADP-ribose + H+ (R10633, EC 2.3.1.286). Catalysed by NAD-dependent protein deacetylase/lipoamidase: Saro_0003.
- NAD+ <=> Nicotinamide. NAD+ + Protein N6-acetyl-L-lysine + H2O <=> Nicotinamide + Protein lysine + O-Acetyl-ADP-ribose + H+ (R10634, EC 2.3.1.286). Catalysed by NAD-dependent protein deacetylase/lipoamidase: Saro_0003.
- NAD+ <=> NADP+. NADPH + NAD+ + H+ <=> NADP+ + NADH + H+ (R13176, EC 7.1.1.1). Catalysed by proton-translocating NAD(P)+ transhydrogenase subunit alpha: Saro_1843, Saro_1844; proton-translocating NAD(P)+ transhydrogenase subunit beta: Saro_1845.
- dGDP <=> dGTP. dGTP + Pyruvate <=> dGDP + Phosphoenolpyruvate (R01858, EC 2.7.1.40). Catalysed by pyruvate kinase: Saro_0432.
- dGDP <=> dGMP. ATP + dGMP <=> ADP + dGDP (R02090, EC 2.7.4.8). Catalysed by guanylate kinase: Saro_1003.
- dCDP <=> dCMP. ATP + dCMP <=> ADP + dCDP (R01665, EC 2.7.4.25). Catalysed by CMP/dCMP kinase: Saro_1324.
- Links Enzyme N6-(lipoyl)lysine + 4-Methyl-2-oxopentanoate and [Dihydrolipoyllysine-residue (2-methylpropanoyl)transferase] S-(3-methylbutanoyl)dihydrolipoyllysine. 4-Methyl-2-oxopentanoate + Enzyme N6-(lipoyl)lysine <=> [Dihydrolipoyllysine-residue (2-methylpropanoyl)transferase] S-(3-methylbutanoyl)dihydrolipoyllysine + CO2 (R01702, EC 1.2.4.4). Catalysed by 2-oxoisovalerate dehydrogenase E1 component subunit alpha: Saro_1976; 2-oxoisovalerate dehydrogenase E1 component subunit beta: Saro_1975; 2-oxoisovalerate dehydrogenase E1 component: Saro_1045.
- GDP-mannose <=> GDP-D-mannuronate. GDP-mannose + H2O + 2 NAD+ <=> GDP-D-mannuronate + 2 NADH + 2 H+ (R00880, EC 1.1.1.132). Catalysed by GDP-mannose 6-dehydrogenase: Saro_3220.
- L-Alanine <=> Pyruvate. L-Alanine + NAD+ + H2O <=> Pyruvate + Ammonia + NADH + H+ (R00396, EC 1.4.1.1). Catalysed by alanine dehydrogenase: Saro_1682.
- L-Alanine <=> D-Alanine (R00401, EC 5.1.1.1). Catalysed by alanine racemase: Saro_1952.
- (1R,6S)-1,6-Dihydroxycyclohexa-2,4-diene-1-carboxylate <=> Benzoate. Benzoate + NADPH + H+ + Oxygen <=> (1R,6S)-1,6-Dihydroxycyclohexa-2,4-diene-1-carboxylate + NADP+ (R05622, EC 1.14.12.10). Catalysed by benzoate/toluate 1,2-dioxygenase subunit alpha: Saro_0538, Saro_1680, Saro_3864; benzoate/toluate 1,2-dioxygenase subunit beta: Saro_0539, Saro_3863.
- 2,3-Dihydroxytoluene <=> 2-Hydroxy-6-keto-2,4-heptadienoate. 2,3-Dihydroxytoluene + Oxygen <=> 2-Hydroxy-6-keto-2,4-heptadienoate (R04089, EC 1.13.11.2). Catalysed by catechol 2,3-dioxygenase: Saro_3857.
- Formate <=> CO2. Formate + NAD+ <=> H+ + CO2 + NADH (R00519, EC 1.17.1.9). Catalysed by formate dehydrogenase major subunit: Saro_0735; formate dehydrogenase iron-sulfur subunit: Saro_0733; formate dehydrogenase subunit delta: Saro_0736; formate dehydrogenase subunit gamma: Saro_0732.
- 4-Guanidinobutanamide <=> 4-Guanidinobutanoate. 4-Guanidinobutanamide + H2O <=> 4-Guanidinobutanoate + Ammonia (R03180, EC 3.5.1.4). Catalysed by amidase: Saro_3057, Saro_3602, Saro_3815.
- Indole <=> L-Tryptophan. L-Serine + Indole <=> L-Tryptophan + H2O (R00674, EC 4.2.1.20). Catalysed by tryptophan synthase alpha chain: Saro_1301; tryptophan synthase beta chain: Saro_1302.
- 3-Dehydroshikimate <=> Shikimate. Shikimate + NAD+ <=> 3-Dehydroshikimate + NADH + H+ (R06847, EC 1.1.1.24). Catalysed by quinate/shikimate dehydrogenase (NAD+): Saro_1590.
- Pyridoxal phosphate <=> Pyridoxamine phosphate. Pyridoxamine phosphate + H2O + Oxygen <=> Pyridoxal phosphate + Ammonia + Hydrogen peroxide (R00277, EC 1.4.3.5). Catalysed by pyridoxamine 5'-phosphate oxidase: Saro_0048.
- 2-Dehydro-3-deoxy-D-gluconate <=> (4S)-4,6-Dihydroxy-2,5-dioxohexanoate. 2-Dehydro-3-deoxy-D-gluconate + NAD+ <=> (4S)-4,6-Dihydroxy-2,5-dioxohexanoate + NADH + H+ (R01542, EC 1.1.1.127). Catalysed by 2-dehydro-3-deoxy-D-gluconate 5-dehydrogenase: Saro_3515.
- O-Phospho-L-serine <=> L-Cysteine. O-Phospho-L-serine + Hydrogen sulfide <=> L-Cysteine + Orthophosphate (R07274, EC 2.5.1.47). Catalysed by cysteine synthase: Saro_1061, Saro_1121, Saro_2103.
- Androstenedione <=> Androsta-1,4-diene-3,17-dione. Androstenedione + Acceptor <=> Androsta-1,4-diene-3,17-dione + Reduced acceptor (R09884, EC 1.3.99.4). Catalysed by 3-oxosteroid 1-dehydrogenase: Saro_3540, Saro_3626, Saro_3732.
- Androsta-1,4-diene-3,17-dione <=> 9alpha-Hydroxyandrosta-1,4-diene-3,17-dione. Androsta-1,4-diene-3,17-dione + 2 Reduced ferredoxin + 2 H+ + Oxygen <=> 9alpha-Hydroxyandrosta-1,4-diene-3,17-dione + 2 Oxidized ferredoxin + H2O (R09860, EC 1.14.15.30). Catalysed by 3-ketosteroid 9alpha-monooxygenase subunit A: Saro_3601, Saro_3649, Saro_3666.
- 3-Hydroxy-9,10-secoandrosta-1,3,5(10)-triene-9,17-dione <=> 3,4-Dihydroxy-9,10-secoandrosta-1,3,5(10)-triene-9,17-dione. 3-Hydroxy-9,10-secoandrosta-1,3,5(10)-triene-9,17-dione + Reduced FMN + Oxygen <=> 3,4-Dihydroxy-9,10-secoandrosta-1,3,5(10)-triene-9,17-dione + FMN + H2O (R09819, EC 1.14.14.12). Catalysed by 3-hydroxy-9,10-secoandrosta-1,3,5(10)-triene-9,17-dione monooxygenase: Saro_3648, Saro_3691, Saro_3704, Saro_3748; 3-hydroxy-9,10-secoandrosta-1,3,5(10)-triene-9,17-dione monooxygenase reductase component: Saro_0515, Saro_1462, Saro_2582.
- 3,4-Dihydroxy-9,10-secoandrosta-1,3,5(10)-triene-9,17-dione <=> 3-Hydroxy-5,9,17-trioxo-4,5:9,10-disecoandrosta-1(10),2-dien-4-oate. 3,4-Dihydroxy-9,10-secoandrosta-1,3,5(10)-triene-9,17-dione + Oxygen <=> 3-Hydroxy-5,9,17-trioxo-4,5:9,10-disecoandrosta-1(10),2-dien-4-oate (R04597, EC 1.13.11.25). Catalysed by 3,4-dihydroxy-9,10-secoandrosta-1,3,5(10)-triene-9,17-dione 4,5-dioxygenase: Saro_3647, Saro_3750.
- 3-Hydroxy-5,9,17-trioxo-4,5:9,10-disecoandrosta-1(10),2-dien-4-oate <=> 3-[(3aS,4S,7aS)-7a-Methyl-1,5-dioxo-octahydro-1H-inden-4-yl]propanoate. 3-Hydroxy-5,9,17-trioxo-4,5:9,10-disecoandrosta-1(10),2-dien-4-oate + H2O <=> 3-[(3aS,4S,7aS)-7a-Methyl-1,5-dioxo-octahydro-1H-inden-4-yl]propanoate + (2Z,4Z)-2-Hydroxyhexa-2,4-dienoate (R09883, EC 3.7.1.17). Catalysed by 4,5:9,10-diseco-3-hydroxy-5,9,17-trioxoandrosta-1(10),2-diene-4-oate hydrolase: Saro_3690.
- 3-[(3aS,4S,7aS)-7a-Methyl-1,5-dioxo-octahydro-1H-inden-4-yl]propanoate <=> 3-[(3aS,4S,7aS)-7a-Methyl-1,5-dioxo-octahydro-1H-inden-4-yl]propanoyl-CoA. ATP + 3-[(3aS,4S,7aS)-7a-Methyl-1,5-dioxo-octahydro-1H-inden-4-yl]propanoate + CoA <=> AMP + Diphosphate + 3-[(3aS,4S,7aS)-7a-Methyl-1,5-dioxo-octahydro-1H-inden-4-yl]propanoyl-CoA (R10769, EC 6.2.1.41). Catalysed by HIP---CoA ligase: Saro_3767.
- Thymine <=> Thymidine. Thymidine + Orthophosphate <=> Thymine + 2-Deoxy-D-ribose 1-phosphate (R01570, EC 2.4.2.4). Catalysed by thymidine phosphorylase: Saro_3581.
- Thymidine <=> dTMP. ATP + Thymidine <=> ADP + dTMP (R01567, EC 2.7.1.21). Catalysed by thymidine kinase: Saro_2487.
- dTTP <=> dTMP. dTTP + H2O <=> dTMP + Diphosphate (R11323, EC 3.6.1.9, 3.6.1.-). Catalysed by nucleoside triphosphate diphosphatase: Saro_1933; nucleoside triphosphate pyrophosphatase: Saro_0116, Saro_1057.
- Thymidine <=> dTMP. dTMP + H2O <=> Thymidine + Orthophosphate (R01569, EC 3.1.3.5). Catalysed by 5'-nucleotidase: Saro_0559.
- 7,8-Diaminononanoate <=> 8-Amino-7-(carboxyamino)nonanoate. 7,8-Diaminononanoate + CO2 <=> 8-Amino-7-(carboxyamino)nonanoate (R12933, EC 6.3.3.3). Catalysed by dethiobiotin synthetase: Saro_0717.
- Pimeloyl-CoA <=> 6-Carboxyhex-2-enoyl-CoA. Pimeloyl-CoA + NAD+ <=> 6-Carboxyhex-2-enoyl-CoA + NADH + H+ (R05311, EC 1.3.1.62). Catalysed by pimeloyl-CoA dehydrogenase small subunit: Saro_1569.
- Biotin <=> Biotinyl-5'-AMP. ATP + Biotin <=> Diphosphate + Biotinyl-5'-AMP (R01074, EC 6.3.4.15). Catalysed by BirA family transcriptional regulator, biotin operon repressor / biotin---[acetyl-CoA-carboxylase] ligase: Saro_2286.
- Biotinyl-5'-AMP <=> Holo-[carboxylase]. Biotinyl-5'-AMP + Apo-[carboxylase] <=> AMP + Holo-[carboxylase] (R05145, EC 6.3.4.15). Catalysed by BirA family transcriptional regulator, biotin operon repressor / biotin---[acetyl-CoA-carboxylase] ligase: Saro_2286.
- Urea <=> Urea-1-carboxylate. ATP + Urea + HCO3- <=> ADP + Orthophosphate + Urea-1-carboxylate (R00774, EC 6.3.4.6). Catalysed by urea/guanidine carboxylase: Saro_0606.
- Urea-1-carboxylate <=> CO2. Urea-1-carboxylate + H2O <=> 2 CO2 + 2 Ammonia (R00005, EC 3.5.1.54). Catalysed by allophanate hydrolase: Saro_0605.
- HCO3- <=> CO2. HCO3- + H+ <=> CO2 + H2O (R10092, EC 4.2.1.1). Catalysed by carbonic anhydrase: Saro_1920, Saro_2617.
- Maltose <=> D-Glucose. Maltose + H2O <=> 2 D-Glucose (R00028, EC 3.2.1.20). Catalysed by alpha-glucosidase: Saro_1891, Saro_1892.
- Tetrahydrobiopterin <=> 4a-Hydroxytetrahydrobiopterin. L-Phenylalanine + Tetrahydrobiopterin + Oxygen <=> L-Tyrosine + 4a-Hydroxytetrahydrobiopterin (R07211, EC 1.14.16.1). Catalysed by phenylalanine-4-hydroxylase: Saro_3187.
- 4a-Hydroxytetrahydrobiopterin <=> Dihydrobiopterin. 4a-Hydroxytetrahydrobiopterin <=> Dihydrobiopterin + H2O (R04734, EC 4.2.1.96). Catalysed by 4a-hydroxytetrahydrobiopterin dehydratase: Saro_1118.
- Tetrahydrobiopterin <=> 7,8-Dihydrobiopterin. Tetrahydrobiopterin + NADP+ <=> 7,8-Dihydrobiopterin + NADPH + H+ (R11765, EC 1.5.1.3). Catalysed by dihydrofolate reductase: Saro_3262.
- Naringenin <=> Naringenin 7-O-beta-D-glucoside. Naringenin 7-O-beta-D-glucoside + H2O <=> Naringenin + beta-D-Glucose (R13081, EC 3.2.1.21). Catalysed by beta-glucosidase: Saro_1611, Saro_1719, Saro_1729, Saro_2419; beta-glucosidase: Saro_0542, Saro_0789.
- (S)-4-Hydroxymandelonitrile <=> Dhurrin. Dhurrin + H2O <=> (S)-4-Hydroxymandelonitrile + beta-D-Glucose (R10035, EC 3.2.1.21). Catalysed by beta-glucosidase: Saro_1611, Saro_1719, Saro_1729, Saro_2419; beta-glucosidase: Saro_0542, Saro_0789.
- 3-Dehydrosphinganine <=> Oxidized ceramide. 3-Dehydrosphinganine + Acyl-CoA <=> Oxidized ceramide + CoA (R13552, EC 2.3.1.-). Catalysed by bacterial ceramide synthase: Saro_0492.
- Reduced FMN <=> Dimethylbenzimidazole. Reduced FMN + Oxygen <=> Dimethylbenzimidazole + D-Erythrose 4-phosphate + H2O (R09083, EC 1.13.11.79). Catalysed by 5,6-dimethylbenzimidazole synthase: Saro_0330.
- Reduced FMN <=> Prenylated FMNH2. Dimethylallyl phosphate + Reduced FMN <=> Prenylated FMNH2 + Orthophosphate (R11225, EC 2.5.1.129). Catalysed by flavin prenyltransferase: Saro_3873.
- 2-Hydroxy-5-carboxymethylmuconate semialdehyde <=> 5-Carboxymethyl-2-hydroxymuconate. 2-Hydroxy-5-carboxymethylmuconate semialdehyde + NADP+ + H2O <=> 5-Carboxymethyl-2-hydroxymuconate + NADPH + H+ (R04419, EC 1.1.1.312). Catalysed by 2-hydroxy-4-carboxymuconate semialdehyde hemiacetal dehydrogenase: Saro_2811.
- 2-Hydroxyhepta-2,4-dienedioate <=> 2,4-Dihydroxyhept-2-enedioate. 2-Hydroxyhepta-2,4-dienedioate + H2O <=> 2,4-Dihydroxyhept-2-enedioate (R06897, EC 4.2.1.-). Catalysed by 2-oxo-hept-3-ene-1,7-dioate hydratase: Saro_3885.
- 2-Oxohept-3-enedioate <=> 2,4-Dihydroxyhept-2-enedioate. 2-Oxohept-3-enedioate + H2O <=> 2,4-Dihydroxyhept-2-enedioate (R04132, EC 4.2.1.-). Catalysed by 2-oxo-hept-3-ene-1,7-dioate hydratase: Saro_3885.
- Methylamine <=> Formaldehyde. Methylamine + H2O + 2 Amicyanin <=> Formaldehyde + Ammonia + 2 Reduced amicyanin + 2 H+ (R00606, EC 1.4.9.1). Catalysed by quinohemoprotein amine dehydrogenase: Saro_3028; methylamine dehydrogenase light chain: Saro_1688, Saro_3821; methylamine dehydrogenase heavy chain: Saro_1685, Saro_3818.
- S-(Hydroxymethyl)glutathione <=> S-Formylglutathione. S-(Hydroxymethyl)glutathione + NAD+ <=> S-Formylglutathione + NADH + H+ (R06983, EC 1.1.1.284). Catalysed by S-(hydroxymethyl)glutathione dehydrogenase / alcohol dehydrogenase: Saro_0874, Saro_0995, Saro_3679.
- S-Formylglutathione <=> Formate. S-Formylglutathione + H2O <=> Formate + Glutathione (R00527, EC 3.1.2.12). Catalysed by S-formylglutathione hydrolase: Saro_2922.
- Molybdoenzyme molybdenum cofactor <=> Guanylyl molybdenum cofactor. Molybdoenzyme molybdenum cofactor + GTP <=> Guanylyl molybdenum cofactor + Diphosphate (R11581, EC 2.7.7.77). Catalysed by molybdenum cofactor guanylyltransferase: Saro_0734.
- Molybdoenzyme molybdenum cofactor <=> Cytidylyl molybdenum cofactor. Molybdoenzyme molybdenum cofactor + CTP <=> Cytidylyl molybdenum cofactor + Diphosphate (R11582, EC 2.7.7.76). Catalysed by molybdenum cofactor cytidylyltransferase: Saro_1700.
- Ureidoacrylate <=> Aminoacrylate. Ureidoacrylate + H2O <=> Aminoacrylate + Carbamate (R09980, EC 3.5.1.110). Catalysed by ureidoacrylate peracid hydrolase: Saro_2058.
- Propanoate <=> Propanoyl-CoA. ATP + Propanoate + CoA <=> ADP + Orthophosphate + Propanoyl-CoA (R00920, EC 6.2.1.13). Catalysed by acetate---CoA ligase (ADP-forming): Saro_0674.
- Propanoate <=> Propanoyl-CoA. ATP + Propanoate + CoA <=> AMP + Diphosphate + Propanoyl-CoA (R00925, EC 6.2.1.1, 6.2.1.17). Catalysed by acetyl-CoA synthetase: Saro_2625; propionyl-CoA synthetase: Saro_2622.
- myo-Inositol 4-phosphate <=> myo-Inositol. myo-Inositol 4-phosphate + H2O <=> myo-Inositol + Orthophosphate (R01186, EC 3.1.3.25). Catalysed by myo-inositol-1(or 4)-monophosphatase: Saro_1957, Saro_3171.
- 1D-myo-Inositol 3-phosphate <=> CDP-1L-myo-inositol. CTP + 1D-myo-Inositol 3-phosphate <=> Diphosphate + CDP-1L-myo-inositol (R09669, EC 2.7.7.74). Catalysed by 1L-myo-inositol 1-phosphate cytidylyltransferase: Saro_0102; 1L-myo-inositol 1-phosphate cytidylyltransferase / CDP-L-myo-inositol myo-inositolphosphotransferase: Saro_0100.
- CDP-1L-myo-inositol <=> Bis(1L-myo-inositol)-3,1'-phosphate 1-phosphate. CDP-1L-myo-inositol + 1D-myo-Inositol 3-phosphate <=> CMP + Bis(1L-myo-inositol)-3,1'-phosphate 1-phosphate (R09670, EC 2.7.8.34). Catalysed by 1L-myo-inositol 1-phosphate cytidylyltransferase / CDP-L-myo-inositol myo-inositolphosphotransferase: Saro_0100.
- Agmatine <=> N-Carbamoylputrescine. Agmatine + H2O <=> N-Carbamoylputrescine + Ammonia (R01416, EC 3.5.3.12). Catalysed by agmatine deiminase: Saro_3153.
- N-Carbamoylputrescine <=> Putrescine. N-Carbamoylputrescine + H2O <=> Putrescine + CO2 + Ammonia (R01152, EC 3.5.1.53). Catalysed by N-carbamoylputrescine amidase: Saro_3093.
- 4-Aminobutyraldehyde <=> 4-Aminobutanoate. 4-Aminobutyraldehyde + NADP+ + H2O <=> 4-Aminobutanoate + NADPH + H+ (R01986, EC 1.2.1.3). Catalysed by aldehyde dehydrogenase (NAD+): Saro_1104, Saro_1197, Saro_2599, Saro_2801, Saro_2938, Saro_3700.
- 4-Aminobutyraldehyde <=> 4-Aminobutanoate. 4-Aminobutyraldehyde + NAD+ + H2O <=> 4-Aminobutanoate + NADH + H+ (R02549, EC 1.2.1.3). Catalysed by aldehyde dehydrogenase (NAD+): Saro_1104, Saro_1197, Saro_2599, Saro_2801, Saro_2938, Saro_3700.
- Putrescine <=> 4-Aminobutyraldehyde. Putrescine + Pyruvate <=> 4-Aminobutyraldehyde + L-Alanine (R08714, EC 2.6.1.113). Catalysed by putrescine---pyruvate transaminase: Saro_2934.
- Carboxyspermidine <=> Spermidine. Carboxyspermidine <=> Spermidine + CO2 (R09081, EC 4.1.1.96). Catalysed by carboxynorspermidine decarboxylase: Saro_1792.
- Agmatine <=> N1-[(S)-3-amino-3-carboxypropyl]agmatine. N1-[(S)-3-amino-3-carboxypropyl]agmatine + NADP+ + H2O <=> Agmatine + L-Aspartate 4-semialdehyde + NADPH + H+ (R13291, EC 1.5.1.55). Catalysed by carboxyaminopropylagmatine dehydrogenase: Saro_1790.
- N1-[(S)-3-amino-3-carboxypropyl]agmatine <=> N1-(3-Aminopropyl)agmatine. N1-[(S)-3-amino-3-carboxypropyl]agmatine <=> N1-(3-Aminopropyl)agmatine + CO2 (R13284, EC 4.1.1.127). Catalysed by carboxyaminopropylagmatine decarboxylase: Saro_1792.
- 5-Hydroxy-N-formylkynurenine <=> 5-Hydroxykynurenine. 5-Hydroxy-N-formylkynurenine + H2O <=> 5-Hydroxykynurenine + Formate (R04911, EC 3.5.1.9). Catalysed by arylformamidase: Saro_2682.
- 3,4-Dihydroxymandelaldehyde <=> 3,4-Dihydroxyphenylethyleneglycol. 3,4-Dihydroxyphenylethyleneglycol + NAD+ <=> 3,4-Dihydroxymandelaldehyde + NADH + H+ (R04880, EC 1.1.1.1). Catalysed by S-(hydroxymethyl)glutathione dehydrogenase / alcohol dehydrogenase: Saro_0874, Saro_0995, Saro_3679; alcohol dehydrogenase, propanol-preferring: Saro_3463.
- N-Methylhydantoin <=> N-Carbamoylsarcosine. ATP + N-Methylhydantoin + 2 H2O <=> ADP + Orthophosphate + N-Carbamoylsarcosine (R03187, EC 3.5.2.14). Catalysed by N-methylhydantoinase A: Saro_0176; N-methylhydantoinase B: Saro_0175.
- L-Glutamate 5-semialdehyde <=> L-Glutamate. L-Glutamate 5-semialdehyde + NAD+ + H2O <=> L-Glutamate + NADH + H+ (R00245, EC 1.2.1.88). Catalysed by RHH-type transcriptional regulator, proline utilization regulon repressor / proline dehydrogenase / delta 1-pyrroline-5-carboxylate dehydrogenase: Saro_0704.
- 3'-Phosphoadenylyl sulfate <=> Adenylyl sulfate. 3'-Phosphoadenylyl sulfate + H2O <=> Adenylyl sulfate + Orthophosphate (R00508, EC 3.1.3.7). Catalysed by 3'(2'), 5'-bisphosphate nucleotidase: Saro_3769.
- Parapyruvate <=> Pyruvate. Parapyruvate <=> 2 Pyruvate (R00008, EC 4.1.3.17). Catalysed by 4-hydroxy-4-methyl-2-oxoglutarate aldolase: Saro_2817.
- Lactose <=> alpha-D-Glucose + D-Galactose. Lactose + H2O <=> alpha-D-Glucose + D-Galactose (R01678, EC 3.2.1.23). Catalysed by beta-galactosidase: Saro_2424, Saro_3669.
- Raffinose <=> Sucrose. Raffinose + H2O <=> D-Galactose + Sucrose (R01103, EC 3.2.1.22). Catalysed by alpha-galactosidase: Saro_1878.
- Melibiose <=> D-Glucose. Melibiose + H2O <=> D-Galactose + D-Glucose (R01101, EC 3.2.1.22). Catalysed by alpha-galactosidase: Saro_1878.
- D-Gal alpha 1->6D-Gal alpha 1->6D-Glucose <=> D-Galactose. D-Gal alpha 1->6D-Gal alpha 1->6D-Glucose + H2O <=> D-Galactose + Melibiose (R05549, EC 3.2.1.22). Catalysed by alpha-galactosidase: Saro_1878.
- Raffinose <=> Stachyose. Stachyose + H2O <=> Raffinose + D-Galactose (R03634, EC 3.2.1.22). Catalysed by alpha-galactosidase: Saro_1878.
- sn-Glycerol 3-phosphate <=> Glycerone phosphate. sn-Glycerol 3-phosphate + NAD+ <=> Glycerone phosphate + NADH + H+ (R00842, EC 1.1.1.94). Catalysed by glycerol-3-phosphate dehydrogenase (NAD(P)+): Saro_2784.
- sn-Glycerol 3-phosphate <=> Glycerone phosphate. sn-Glycerol 3-phosphate + NADP+ <=> Glycerone phosphate + NADPH + H+ (R00844, EC 1.1.1.94). Catalysed by glycerol-3-phosphate dehydrogenase (NAD(P)+): Saro_2784.
- sn-Glycerol 3-phosphate <=> Glycerol. ATP + Glycerol <=> ADP + sn-Glycerol 3-phosphate (R00847, EC 2.7.1.30). Catalysed by glycerol kinase: Saro_0084, Saro_2441.
- sn-Glycerol 3-phosphate <=> Glycerone phosphate. sn-Glycerol 3-phosphate + FAD <=> Glycerone phosphate + FADH2 (R00848, EC 1.1.5.3). Catalysed by glycerol-3-phosphate dehydrogenase: Saro_0085, Saro_2442.
- sn-Glycerol 3-phosphate <=> 1-Acyl-sn-glycerol 3-phosphate. Acyl phosphate + sn-Glycerol 3-phosphate <=> 1-Acyl-sn-glycerol 3-phosphate + Orthophosphate (R12241, EC 2.3.1.275). Catalysed by acyl phosphate:glycerol-3-phosphate acyltransferase: Saro_1800.
- N-Acetyl-D-glucosamine 6-phosphate <=> D-Glucosamine 6-phosphate. N-Acetyl-D-glucosamine 6-phosphate + H2O <=> D-Glucosamine 6-phosphate + Acetate (R02059, EC 3.5.1.25). Catalysed by N-acetylglucosamine-6-phosphate deacetylase: Saro_2414.
- Lactosylceramide <=> Globotriaosylceramide. H2O + Globotriaosylceramide <=> D-Galactose + Lactosylceramide (R05961, EC 3.2.1.22). Catalysed by alpha-galactosidase: Saro_1878.
- Globotriaosylceramide <=> Globoside. H2O + Globoside <=> N-Acetyl-D-galactosamine + Globotriaosylceramide (R05963, EC 3.2.1.52). Catalysed by hexosaminidase: Saro_2417.
- GM3 <=> GM2. GM2 + H2O <=> GM3 + N-Acetyl-D-galactosamine (R06004, EC 3.2.1.52). Catalysed by hexosaminidase: Saro_2417.
- CDP-diacylglycerol <=> Phosphatidylglycerophosphate. CDP-diacylglycerol + sn-Glycerol 3-phosphate <=> CMP + Phosphatidylglycerophosphate (R01801, EC 2.7.8.5). Catalysed by CDP-diacylglycerol---glycerol-3-phosphate 3-phosphatidyltransferase: Saro_1335.
- Cardiolipin <=> Phosphatidylglycerol. 2 Phosphatidylglycerol <=> Cardiolipin + Glycerol (R07390, EC 2.7.8.-). Catalysed by cardiolipin synthase A/B: Saro_3068.
- D-Glucose 6-phosphate <=> D-Glucose. ATP + D-Glucose <=> ADP + D-Glucose 6-phosphate (R00299, EC 2.7.1.2). Catalysed by glucokinase: Saro_1896.
- D-Glucose 6-phosphate <=> D-Fructose 6-phosphate (R00771, EC 5.3.1.9). Catalysed by glucose-6-phosphate isomerase: Saro_1809.
- D-Glucose 6-phosphate <=> 1D-myo-Inositol 3-phosphate (R07324, EC 5.5.1.4). Catalysed by myo-inositol-1-phosphate synthase: Saro_0101.
- Lactosylceramide <=> Glucosylceramide. Lactosylceramide + H2O <=> Glucosylceramide + D-Galactose (R03355, EC 3.2.1.23). Catalysed by beta-galactosidase: Saro_2424, Saro_3669.
- Lactosylceramide sulfate <=> Gangliotriaosylceramide-II3 sulfate. Gangliotriaosylceramide-II3 sulfate + H2O <=> Lactosylceramide sulfate + N-Acetyl-D-galactosamine (R12963, EC 3.2.1.52). Catalysed by hexosaminidase: Saro_2417.
- Glutathione <=> Cys-Gly. Glutathione + H2O <=> Cys-Gly + L-Glutamate (R00494, EC 3.4.19.13). Catalysed by gamma-glutamyltranspeptidase / glutathione hydrolase: Saro_0192.
- Cys-Gly <=> Glycine + L-Cysteine. Cys-Gly + H2O <=> L-Cysteine + Glycine (R00899, EC 3.4.11.1, 3.4.11.2). Catalysed by leucyl aminopeptidase: Saro_0890, Saro_1112; aminopeptidase N: Saro_3270.
- Glutathione <=> (5-L-Glutamyl)-L-amino acid. Glutathione + L-Amino acid <=> Cys-Gly + (5-L-Glutamyl)-L-amino acid (R01262, EC 2.3.2.2). Catalysed by gamma-glutamyltranspeptidase / glutathione hydrolase: Saro_0192.
- Glutathione <=> R-S-Glutathione. RX + Glutathione <=> Halide + R-S-Glutathione (R03522, EC 2.5.1.18). Catalysed by glutathione S-transferase: Saro_0564, Saro_0580, Saro_1276, Saro_1994, Saro_2091, Saro_2762, Saro_2865, Saro_2887, Saro_2889, Saro_2890, Saro_3080, Saro_3114, Saro_3859.
- R-S-Glutathione <=> R-S-Cysteinylglycine. R-S-Glutathione + H2O <=> R-S-Cysteinylglycine + L-Glutamate (R03916, EC 2.3.2.2). Catalysed by gamma-glutamyltranspeptidase / glutathione hydrolase: Saro_0192.
- R-S-Cysteinylglycine <=> S-Substituted L-cysteine. R-S-Cysteinylglycine + H2O <=> S-Substituted L-cysteine + Glycine (R04951, EC 3.4.11.1, 3.4.11.2). Catalysed by leucyl aminopeptidase: Saro_0890, Saro_1112; aminopeptidase N: Saro_3270.

Name of this pathway: Metabolic pathways - Novosphingobium aromaticivorans
KEGG pathway nar01100
